ecModel_batch (SysBioChalmers/EnzymeConstrained_humanModels): Keratan sulfate biosynthesis (part 2 of 2)
Organism: Homo sapiens
279 reactions and 18 genes.

143. (No5) (HMR_7344No5)
   0.0015694 prot_Q9C0J1 [extracellular] + pmet_HMR_7344 [Golgi apparatus] → H+ [Golgi apparatus] + keratan sulfate I biosynthesis, precursor 10 [Golgi apparatus] + UDP [Golgi apparatus]
   Genes: B3GNT4

144. (No6) (HMR_7344No6)
   0.00029869 prot_Q7Z7M8 [extracellular] + pmet_HMR_7344 [Golgi apparatus] → H+ [Golgi apparatus] + keratan sulfate I biosynthesis, precursor 10 [Golgi apparatus] + UDP [Golgi apparatus]
   Genes: B3GNT8

145. (No7) (HMR_7344No7)
   0.0015694 prot_Q9Y2A9 [extracellular] + pmet_HMR_7344 [Golgi apparatus] → H+ [Golgi apparatus] + keratan sulfate I biosynthesis, precursor 10 [Golgi apparatus] + UDP [Golgi apparatus]
   Genes: B3GNT3

146. (No2) (HMR_7343No2)
   5.4616e-08 prot_O60909 [extracellular] + pmet_HMR_7343 [Golgi apparatus] → H+ [Golgi apparatus] + keratan sulfate I biosynthesis, precursor 9 [Golgi apparatus] + UDP [Golgi apparatus]
   Genes: B4GALT2

147. (No3) (HMR_7343No3)
   5.4616e-08 prot_O43286 [extracellular] + pmet_HMR_7343 [Golgi apparatus] → H+ [Golgi apparatus] + keratan sulfate I biosynthesis, precursor 9 [Golgi apparatus] + UDP [Golgi apparatus]
   Genes: B4GALT5

148. (No4) (HMR_7343No4)
   5.4616e-08 prot_O60512 [extracellular] + pmet_HMR_7343 [Golgi apparatus] → H+ [Golgi apparatus] + keratan sulfate I biosynthesis, precursor 9 [Golgi apparatus] + UDP [Golgi apparatus]
   Genes: B4GALT3

149. (No2) (HMR_7341No2)
   0.0015694 prot_Q9NY97 [extracellular] + pmet_HMR_7341 [Golgi apparatus] → H+ [Golgi apparatus] + keratan sulfate I biosynthesis, precursor 7 [Golgi apparatus] + UDP [Golgi apparatus]
   Genes: B3GNT2

150. (No3) (HMR_7341No3)
   0.00029869 prot_O43505 [extracellular] + pmet_HMR_7341 [Golgi apparatus] → H+ [Golgi apparatus] + keratan sulfate I biosynthesis, precursor 7 [Golgi apparatus] + UDP [Golgi apparatus]
   Genes: B4GAT1

151. (No4) (HMR_7341No4)
   0.00029869 prot_Q67FW5 [extracellular] + pmet_HMR_7341 [Golgi apparatus] → H+ [Golgi apparatus] + keratan sulfate I biosynthesis, precursor 7 [Golgi apparatus] + UDP [Golgi apparatus]
   Genes: QTGAL

152. (No5) (HMR_7341No5)
   0.0015694 prot_Q9C0J1 [extracellular] + pmet_HMR_7341 [Golgi apparatus] → H+ [Golgi apparatus] + keratan sulfate I biosynthesis, precursor 7 [Golgi apparatus] + UDP [Golgi apparatus]
   Genes: B3GNT4

153. (No6) (HMR_7341No6)
   0.00029869 prot_Q7Z7M8 [extracellular] + pmet_HMR_7341 [Golgi apparatus] → H+ [Golgi apparatus] + keratan sulfate I biosynthesis, precursor 7 [Golgi apparatus] + UDP [Golgi apparatus]
   Genes: B3GNT8

154. (No7) (HMR_7341No7)
   0.0015694 prot_Q9Y2A9 [extracellular] + pmet_HMR_7341 [Golgi apparatus] → H+ [Golgi apparatus] + keratan sulfate I biosynthesis, precursor 7 [Golgi apparatus] + UDP [Golgi apparatus]
   Genes: B3GNT3

155. (No2) (HMR_7340No2)
   5.4616e-08 prot_O60909 [extracellular] + pmet_HMR_7340 [Golgi apparatus] → H+ [Golgi apparatus] + keratan sulfate I biosynthesis, precursor 6 [Golgi apparatus] + UDP [Golgi apparatus]
   Genes: B4GALT2

156. (No3) (HMR_7340No3)
   5.4616e-08 prot_O43286 [extracellular] + pmet_HMR_7340 [Golgi apparatus] → H+ [Golgi apparatus] + keratan sulfate I biosynthesis, precursor 6 [Golgi apparatus] + UDP [Golgi apparatus]
   Genes: B4GALT5

157. (No4) (HMR_7340No4)
   5.4616e-08 prot_O60512 [extracellular] + pmet_HMR_7340 [Golgi apparatus] → H+ [Golgi apparatus] + keratan sulfate I biosynthesis, precursor 6 [Golgi apparatus] + UDP [Golgi apparatus]
   Genes: B4GALT3

158. (No2) (HMR_7338No2)
   0.0015694 prot_Q9NY97 [extracellular] + pmet_HMR_7338 [Golgi apparatus] → H+ [Golgi apparatus] + keratan sulfate I biosynthesis, precursor 4 [Golgi apparatus] + UDP [Golgi apparatus]
   Genes: B3GNT2

159. (No3) (HMR_7338No3)
   0.00029869 prot_O43505 [extracellular] + pmet_HMR_7338 [Golgi apparatus] → H+ [Golgi apparatus] + keratan sulfate I biosynthesis, precursor 4 [Golgi apparatus] + UDP [Golgi apparatus]
   Genes: B4GAT1

160. (No4) (HMR_7338No4)
   0.00029869 prot_Q67FW5 [extracellular] + pmet_HMR_7338 [Golgi apparatus] → H+ [Golgi apparatus] + keratan sulfate I biosynthesis, precursor 4 [Golgi apparatus] + UDP [Golgi apparatus]
   Genes: QTGAL

161. (No5) (HMR_7338No5)
   0.0015694 prot_Q9C0J1 [extracellular] + pmet_HMR_7338 [Golgi apparatus] → H+ [Golgi apparatus] + keratan sulfate I biosynthesis, precursor 4 [Golgi apparatus] + UDP [Golgi apparatus]
   Genes: B3GNT4

162. (No6) (HMR_7338No6)
   0.00029869 prot_Q7Z7M8 [extracellular] + pmet_HMR_7338 [Golgi apparatus] → H+ [Golgi apparatus] + keratan sulfate I biosynthesis, precursor 4 [Golgi apparatus] + UDP [Golgi apparatus]
   Genes: B3GNT8

163. (No7) (HMR_7338No7)
   0.0015694 prot_Q9Y2A9 [extracellular] + pmet_HMR_7338 [Golgi apparatus] → H+ [Golgi apparatus] + keratan sulfate I biosynthesis, precursor 4 [Golgi apparatus] + UDP [Golgi apparatus]
   Genes: B3GNT3

164. (No2) (HMR_7337No2)
   5.4616e-08 prot_O60909 [extracellular] + pmet_HMR_7337 [Golgi apparatus] → H+ [Golgi apparatus] + keratan sulfate I biosynthesis, precursor 3 [Golgi apparatus] + UDP [Golgi apparatus]
   Genes: B4GALT2

165. (No3) (HMR_7337No3)
   5.4616e-08 prot_O43286 [extracellular] + pmet_HMR_7337 [Golgi apparatus] → H+ [Golgi apparatus] + keratan sulfate I biosynthesis, precursor 3 [Golgi apparatus] + UDP [Golgi apparatus]
   Genes: B4GALT5

166. (No4) (HMR_7337No4)
   5.4616e-08 prot_O60512 [extracellular] + pmet_HMR_7337 [Golgi apparatus] → H+ [Golgi apparatus] + keratan sulfate I biosynthesis, precursor 3 [Golgi apparatus] + UDP [Golgi apparatus]
   Genes: B4GALT3

167. (No2) (HMR_7336No2)
   0.0015694 prot_Q9NY97 [extracellular] + pmet_HMR_7336 [Golgi apparatus] → H+ [Golgi apparatus] + keratan sulfate I biosynthesis, precursor 2 [Golgi apparatus] + UDP [Golgi apparatus]
   Genes: B3GNT2

168. (No3) (HMR_7336No3)
   0.00029869 prot_O43505 [extracellular] + pmet_HMR_7336 [Golgi apparatus] → H+ [Golgi apparatus] + keratan sulfate I biosynthesis, precursor 2 [Golgi apparatus] + UDP [Golgi apparatus]
   Genes: B4GAT1

169. (No4) (HMR_7336No4)
   0.00029869 prot_Q67FW5 [extracellular] + pmet_HMR_7336 [Golgi apparatus] → H+ [Golgi apparatus] + keratan sulfate I biosynthesis, precursor 2 [Golgi apparatus] + UDP [Golgi apparatus]
   Genes: QTGAL

170. (No5) (HMR_7336No5)
   0.0015694 prot_Q9C0J1 [extracellular] + pmet_HMR_7336 [Golgi apparatus] → H+ [Golgi apparatus] + keratan sulfate I biosynthesis, precursor 2 [Golgi apparatus] + UDP [Golgi apparatus]
   Genes: B3GNT4

171. (No6) (HMR_7336No6)
   0.00029869 prot_Q7Z7M8 [extracellular] + pmet_HMR_7336 [Golgi apparatus] → H+ [Golgi apparatus] + keratan sulfate I biosynthesis, precursor 2 [Golgi apparatus] + UDP [Golgi apparatus]
   Genes: B3GNT8

172. (No7) (HMR_7336No7)
   0.0015694 prot_Q9Y2A9 [extracellular] + pmet_HMR_7336 [Golgi apparatus] → H+ [Golgi apparatus] + keratan sulfate I biosynthesis, precursor 2 [Golgi apparatus] + UDP [Golgi apparatus]
   Genes: B3GNT3

173. (No2) (HMR_7335No2)
   pmet_HMR_7335 [Golgi apparatus] + 8.6806e-06 prot_Q11203 [extracellular] → CMP [Golgi apparatus] + H+ [Golgi apparatus] + keratan sulfate I biosynthesis, precursor 1 [Golgi apparatus]
   Genes: ST3GAL3

174. (arm) (arm_HMR_7442)
   CMP-N-acetylneuraminate + core 2 → pmet_HMR_7442  (Golgi apparatus)
   Genes: ST3GAL1 or ST3GAL4 or ST3GAL2

175. (No1) (HMR_7442No1)
   8.6806e-06 prot_Q11201 [extracellular] + pmet_HMR_7442 [Golgi apparatus] → CMP [Golgi apparatus] + H+ [Golgi apparatus] + keratan sulfate II biosynthesis, precursor 1 [Golgi apparatus]
   Genes: ST3GAL1

176. (arm) (arm_HMR_7443)
   keratan sulfate II biosynthesis, precursor 1 + UDP-galactose → pmet_HMR_7443  (Golgi apparatus)
   Genes: B4GALT1 or B4GALT2 or B4GALT5 or B4GALT3

177. (No1) (HMR_7443No1)
   5.4616e-08 prot_P15291 [extracellular] + pmet_HMR_7443 [Golgi apparatus] → H+ [Golgi apparatus] + keratan sulfate II biosynthesis, precursor 2 [Golgi apparatus] + UDP [Golgi apparatus]
   Genes: B4GALT1

178. (arm) (arm_HMR_7444)
   keratan sulfate II biosynthesis, precursor 2 + UDP-N-acetylglucosamine → pmet_HMR_7444  (Golgi apparatus)
   Genes: B3GNT7 or B3GNT2 or B4GAT1 or QTGAL or B3GNT4 or B3GNT8 or B3GNT3

179. (No1) (HMR_7444No1)
   0.00029869 prot_Q8NFL0 [extracellular] + pmet_HMR_7444 [Golgi apparatus] → H+ [Golgi apparatus] + keratan sulfate II biosynthesis, precursor 3 [Golgi apparatus] + UDP [Golgi apparatus]
   Genes: B3GNT7

180. (arm) (arm_HMR_7445)
   keratan sulfate II biosynthesis, precursor 3 + UDP-galactose → pmet_HMR_7445  (Golgi apparatus)
   Genes: B4GALT1 or B4GALT2 or B4GALT5 or B4GALT3

181. (No1) (HMR_7445No1)
   5.4616e-08 prot_P15291 [extracellular] + pmet_HMR_7445 [Golgi apparatus] → H+ [Golgi apparatus] + keratan sulfate II biosynthesis, precursor 4 [Golgi apparatus] + UDP [Golgi apparatus]
   Genes: B4GALT1

182. (arm) (arm_HMR_7446)
   keratan sulfate II biosynthesis, precursor 4 + UDP-N-acetylglucosamine → pmet_HMR_7446  (Golgi apparatus)
   Genes: B3GNT7 or B3GNT2 or B4GAT1 or QTGAL or B3GNT4 or B3GNT8 or B3GNT3

183. (No1) (HMR_7446No1)
   0.00029869 prot_Q8NFL0 [extracellular] + pmet_HMR_7446 [Golgi apparatus] → H+ [Golgi apparatus] + keratan sulfate II biosynthesis, precursor 5 [Golgi apparatus] + UDP [Golgi apparatus]
   Genes: B3GNT7

184. (No1) (HMR_7447No1)
   keratan sulfate II biosynthesis, precursor 5 [Golgi apparatus] + PAPS [Golgi apparatus] + 0.00053419 prot_Q8NCG5 [extracellular] → H+ [Golgi apparatus] + keratan sulfate II biosynthesis, precursor 6 [Golgi apparatus] + PAP [Golgi apparatus]
   Genes: CHST4

185. (arm) (arm_HMR_7448)
   keratan sulfate II biosynthesis, precursor 6 + UDP-galactose → pmet_HMR_7448  (Golgi apparatus)
   Genes: B4GALT1 or B4GALT2 or B4GALT5 or B4GALT3

186. (No1) (HMR_7448No1)
   5.4616e-08 prot_P15291 [extracellular] + pmet_HMR_7448 [Golgi apparatus] → H+ [Golgi apparatus] + keratan sulfate II biosynthesis, precursor 7 [Golgi apparatus] + UDP [Golgi apparatus]
   Genes: B4GALT1

187. (arm) (arm_HMR_7449)
   keratan sulfate II biosynthesis, precursor 7 + UDP-N-acetylglucosamine → pmet_HMR_7449  (Golgi apparatus)
   Genes: B3GNT7 or B3GNT2 or B4GAT1 or QTGAL or B3GNT4 or B3GNT8 or B3GNT3

188. (No1) (HMR_7449No1)
   0.00029869 prot_Q8NFL0 [extracellular] + pmet_HMR_7449 [Golgi apparatus] → H+ [Golgi apparatus] + keratan sulfate II biosynthesis, precursor 8 [Golgi apparatus] + UDP [Golgi apparatus]
   Genes: B3GNT7

189. (No1) (HMR_7450No1)
   keratan sulfate II biosynthesis, precursor 8 [Golgi apparatus] + PAPS [Golgi apparatus] + 0.00053419 prot_Q8NCG5 [extracellular] → H+ [Golgi apparatus] + keratan sulfate II biosynthesis, precursor 9 [Golgi apparatus] + PAP [Golgi apparatus]
   Genes: CHST4

190. (arm) (arm_HMR_7451)
   keratan sulfate II biosynthesis, precursor 9 + UDP-galactose → pmet_HMR_7451  (Golgi apparatus)
   Genes: B4GALT1 or B4GALT2 or B4GALT5 or B4GALT3

191. (No1) (HMR_7451No1)
   5.4616e-08 prot_P15291 [extracellular] + pmet_HMR_7451 [Golgi apparatus] → H+ [Golgi apparatus] + keratan sulfate II biosynthesis, precursor 10 [Golgi apparatus] + UDP [Golgi apparatus]
   Genes: B4GALT1

192. (arm) (arm_HMR_7452)
   keratan sulfate II biosynthesis, precursor 10 + PAPS → pmet_HMR_7452  (Golgi apparatus)
   Genes: CHST3 or CHST7

193. (No1) (HMR_7452No1)
   1.0769 prot_Q7LGC8 [extracellular] + pmet_HMR_7452 [Golgi apparatus] → H+ [Golgi apparatus] + keratan sulfate II (core 2-linked) [Golgi apparatus] + PAP [Golgi apparatus]
   Genes: CHST3

194. (No2) (HMR_7452No2)
   1.0769 prot_Q9NS84 [extracellular] + pmet_HMR_7452 [Golgi apparatus] → H+ [Golgi apparatus] + keratan sulfate II (core 2-linked) [Golgi apparatus] + PAP [Golgi apparatus]
   Genes: CHST7

195. (No2) (HMR_7451No2)
   5.4616e-08 prot_O60909 [extracellular] + pmet_HMR_7451 [Golgi apparatus] → H+ [Golgi apparatus] + keratan sulfate II biosynthesis, precursor 10 [Golgi apparatus] + UDP [Golgi apparatus]
   Genes: B4GALT2

196. (No3) (HMR_7451No3)
   5.4616e-08 prot_O43286 [extracellular] + pmet_HMR_7451 [Golgi apparatus] → H+ [Golgi apparatus] + keratan sulfate II biosynthesis, precursor 10 [Golgi apparatus] + UDP [Golgi apparatus]
   Genes: B4GALT5

197. (No4) (HMR_7451No4)
   5.4616e-08 prot_O60512 [extracellular] + pmet_HMR_7451 [Golgi apparatus] → H+ [Golgi apparatus] + keratan sulfate II biosynthesis, precursor 10 [Golgi apparatus] + UDP [Golgi apparatus]
   Genes: B4GALT3

198. (No2) (HMR_7449No2)
   0.0015694 prot_Q9NY97 [extracellular] + pmet_HMR_7449 [Golgi apparatus] → H+ [Golgi apparatus] + keratan sulfate II biosynthesis, precursor 8 [Golgi apparatus] + UDP [Golgi apparatus]
   Genes: B3GNT2

199. (No3) (HMR_7449No3)
   0.00029869 prot_O43505 [extracellular] + pmet_HMR_7449 [Golgi apparatus] → H+ [Golgi apparatus] + keratan sulfate II biosynthesis, precursor 8 [Golgi apparatus] + UDP [Golgi apparatus]
   Genes: B4GAT1

200. (No4) (HMR_7449No4)
   0.00029869 prot_Q67FW5 [extracellular] + pmet_HMR_7449 [Golgi apparatus] → H+ [Golgi apparatus] + keratan sulfate II biosynthesis, precursor 8 [Golgi apparatus] + UDP [Golgi apparatus]
   Genes: QTGAL

201. (No5) (HMR_7449No5)
   0.0015694 prot_Q9C0J1 [extracellular] + pmet_HMR_7449 [Golgi apparatus] → H+ [Golgi apparatus] + keratan sulfate II biosynthesis, precursor 8 [Golgi apparatus] + UDP [Golgi apparatus]
   Genes: B3GNT4

202. (No6) (HMR_7449No6)
   0.00029869 prot_Q7Z7M8 [extracellular] + pmet_HMR_7449 [Golgi apparatus] → H+ [Golgi apparatus] + keratan sulfate II biosynthesis, precursor 8 [Golgi apparatus] + UDP [Golgi apparatus]
   Genes: B3GNT8

203. (No7) (HMR_7449No7)
   0.0015694 prot_Q9Y2A9 [extracellular] + pmet_HMR_7449 [Golgi apparatus] → H+ [Golgi apparatus] + keratan sulfate II biosynthesis, precursor 8 [Golgi apparatus] + UDP [Golgi apparatus]
   Genes: B3GNT3

204. (No2) (HMR_7448No2)
   5.4616e-08 prot_O60909 [extracellular] + pmet_HMR_7448 [Golgi apparatus] → H+ [Golgi apparatus] + keratan sulfate II biosynthesis, precursor 7 [Golgi apparatus] + UDP [Golgi apparatus]
   Genes: B4GALT2

205. (No3) (HMR_7448No3)
   5.4616e-08 prot_O43286 [extracellular] + pmet_HMR_7448 [Golgi apparatus] → H+ [Golgi apparatus] + keratan sulfate II biosynthesis, precursor 7 [Golgi apparatus] + UDP [Golgi apparatus]
   Genes: B4GALT5

206. (No4) (HMR_7448No4)
   5.4616e-08 prot_O60512 [extracellular] + pmet_HMR_7448 [Golgi apparatus] → H+ [Golgi apparatus] + keratan sulfate II biosynthesis, precursor 7 [Golgi apparatus] + UDP [Golgi apparatus]
   Genes: B4GALT3

207. (No2) (HMR_7446No2)
   0.0015694 prot_Q9NY97 [extracellular] + pmet_HMR_7446 [Golgi apparatus] → H+ [Golgi apparatus] + keratan sulfate II biosynthesis, precursor 5 [Golgi apparatus] + UDP [Golgi apparatus]
   Genes: B3GNT2

208. (No3) (HMR_7446No3)
   0.00029869 prot_O43505 [extracellular] + pmet_HMR_7446 [Golgi apparatus] → H+ [Golgi apparatus] + keratan sulfate II biosynthesis, precursor 5 [Golgi apparatus] + UDP [Golgi apparatus]
   Genes: B4GAT1

209. (No4) (HMR_7446No4)
   0.00029869 prot_Q67FW5 [extracellular] + pmet_HMR_7446 [Golgi apparatus] → H+ [Golgi apparatus] + keratan sulfate II biosynthesis, precursor 5 [Golgi apparatus] + UDP [Golgi apparatus]
   Genes: QTGAL

210. (No5) (HMR_7446No5)
   0.0015694 prot_Q9C0J1 [extracellular] + pmet_HMR_7446 [Golgi apparatus] → H+ [Golgi apparatus] + keratan sulfate II biosynthesis, precursor 5 [Golgi apparatus] + UDP [Golgi apparatus]
   Genes: B3GNT4

211. (No6) (HMR_7446No6)
   0.00029869 prot_Q7Z7M8 [extracellular] + pmet_HMR_7446 [Golgi apparatus] → H+ [Golgi apparatus] + keratan sulfate II biosynthesis, precursor 5 [Golgi apparatus] + UDP [Golgi apparatus]
   Genes: B3GNT8

212. (No7) (HMR_7446No7)
   0.0015694 prot_Q9Y2A9 [extracellular] + pmet_HMR_7446 [Golgi apparatus] → H+ [Golgi apparatus] + keratan sulfate II biosynthesis, precursor 5 [Golgi apparatus] + UDP [Golgi apparatus]
   Genes: B3GNT3

213. (No2) (HMR_7445No2)
   5.4616e-08 prot_O60909 [extracellular] + pmet_HMR_7445 [Golgi apparatus] → H+ [Golgi apparatus] + keratan sulfate II biosynthesis, precursor 4 [Golgi apparatus] + UDP [Golgi apparatus]
   Genes: B4GALT2

214. (No3) (HMR_7445No3)
   5.4616e-08 prot_O43286 [extracellular] + pmet_HMR_7445 [Golgi apparatus] → H+ [Golgi apparatus] + keratan sulfate II biosynthesis, precursor 4 [Golgi apparatus] + UDP [Golgi apparatus]
   Genes: B4GALT5

215. (No4) (HMR_7445No4)
   5.4616e-08 prot_O60512 [extracellular] + pmet_HMR_7445 [Golgi apparatus] → H+ [Golgi apparatus] + keratan sulfate II biosynthesis, precursor 4 [Golgi apparatus] + UDP [Golgi apparatus]
   Genes: B4GALT3

216. (No2) (HMR_7444No2)
   0.0015694 prot_Q9NY97 [extracellular] + pmet_HMR_7444 [Golgi apparatus] → H+ [Golgi apparatus] + keratan sulfate II biosynthesis, precursor 3 [Golgi apparatus] + UDP [Golgi apparatus]
   Genes: B3GNT2

217. (No3) (HMR_7444No3)
   0.00029869 prot_O43505 [extracellular] + pmet_HMR_7444 [Golgi apparatus] → H+ [Golgi apparatus] + keratan sulfate II biosynthesis, precursor 3 [Golgi apparatus] + UDP [Golgi apparatus]
   Genes: B4GAT1

218. (No4) (HMR_7444No4)
   0.00029869 prot_Q67FW5 [extracellular] + pmet_HMR_7444 [Golgi apparatus] → H+ [Golgi apparatus] + keratan sulfate II biosynthesis, precursor 3 [Golgi apparatus] + UDP [Golgi apparatus]
   Genes: QTGAL

219. (No5) (HMR_7444No5)
   0.0015694 prot_Q9C0J1 [extracellular] + pmet_HMR_7444 [Golgi apparatus] → H+ [Golgi apparatus] + keratan sulfate II biosynthesis, precursor 3 [Golgi apparatus] + UDP [Golgi apparatus]
   Genes: B3GNT4

220. (No6) (HMR_7444No6)
   0.00029869 prot_Q7Z7M8 [extracellular] + pmet_HMR_7444 [Golgi apparatus] → H+ [Golgi apparatus] + keratan sulfate II biosynthesis, precursor 3 [Golgi apparatus] + UDP [Golgi apparatus]
   Genes: B3GNT8

221. (No7) (HMR_7444No7)
   0.0015694 prot_Q9Y2A9 [extracellular] + pmet_HMR_7444 [Golgi apparatus] → H+ [Golgi apparatus] + keratan sulfate II biosynthesis, precursor 3 [Golgi apparatus] + UDP [Golgi apparatus]
   Genes: B3GNT3

222. (No2) (HMR_7443No2)
   5.4616e-08 prot_O60909 [extracellular] + pmet_HMR_7443 [Golgi apparatus] → H+ [Golgi apparatus] + keratan sulfate II biosynthesis, precursor 2 [Golgi apparatus] + UDP [Golgi apparatus]
   Genes: B4GALT2

223. (No3) (HMR_7443No3)
   5.4616e-08 prot_O43286 [extracellular] + pmet_HMR_7443 [Golgi apparatus] → H+ [Golgi apparatus] + keratan sulfate II biosynthesis, precursor 2 [Golgi apparatus] + UDP [Golgi apparatus]
   Genes: B4GALT5

224. (No4) (HMR_7443No4)
   5.4616e-08 prot_O60512 [extracellular] + pmet_HMR_7443 [Golgi apparatus] → H+ [Golgi apparatus] + keratan sulfate II biosynthesis, precursor 2 [Golgi apparatus] + UDP [Golgi apparatus]
   Genes: B4GALT3

225. (No2) (HMR_7442No2)
   0.00047081 prot_Q11206 [extracellular] + pmet_HMR_7442 [Golgi apparatus] → CMP [Golgi apparatus] + H+ [Golgi apparatus] + keratan sulfate II biosynthesis, precursor 1 [Golgi apparatus]
   Genes: ST3GAL4

226. (No3) (HMR_7442No3)
   8.6806e-06 prot_Q16842 [extracellular] + pmet_HMR_7442 [Golgi apparatus] → CMP [Golgi apparatus] + H+ [Golgi apparatus] + keratan sulfate II biosynthesis, precursor 1 [Golgi apparatus]
   Genes: ST3GAL2

227. (arm) (arm_HMR_7471)
   core 4 + 2 UDP-galactose → pmet_HMR_7471  (Golgi apparatus)
   Genes: B4GALT1 or B4GALT2 or B4GALT5 or B4GALT3

228. (No1) (HMR_7471No1)
   1.0923e-07 prot_P15291 [extracellular] + pmet_HMR_7471 [Golgi apparatus] → 2 H+ [Golgi apparatus] + keratan sulfate II (core 4-linked), biosynthesis, precursor 1 [Golgi apparatus] + 2 UDP [Golgi apparatus]
   Genes: B4GALT1

229. (arm) (arm_HMR_7472)
   CMP-N-acetylneuraminate + keratan sulfate II (core 4-linked), biosynthesis, precursor 1 → pmet_HMR_7472  (Golgi apparatus)
   Genes: ST3GAL1 or ST3GAL4 or ST3GAL2

230. (No1) (HMR_7472No1)
   8.6806e-06 prot_Q11201 [extracellular] + pmet_HMR_7472 [Golgi apparatus] → CMP [Golgi apparatus] + H+ [Golgi apparatus] + keratan sulfate II (core 4-linked), biosynthesis, precursor 2 [Golgi apparatus]
   Genes: ST3GAL1

231. (arm) (arm_HMR_7473)
   keratan sulfate II (core 4-linked), biosynthesis, precursor 2 + UDP-N-acetylglucosamine → pmet_HMR_7473  (Golgi apparatus)
   Genes: B3GNT7 or B3GNT2 or B4GAT1 or QTGAL or B3GNT4 or B3GNT8 or B3GNT3

232. (No1) (HMR_7473No1)
   0.00029869 prot_Q8NFL0 [extracellular] + pmet_HMR_7473 [Golgi apparatus] → H+ [Golgi apparatus] + keratan sulfate II (core 4-linked), biosynthesis, precursor 3 [Golgi apparatus] + UDP [Golgi apparatus]
   Genes: B3GNT7

233. (arm) (arm_HMR_7474)
   keratan sulfate II (core 4-linked), biosynthesis, precursor 3 + UDP-galactose → pmet_HMR_7474  (Golgi apparatus)
   Genes: B4GALT1 or B4GALT2 or B4GALT5 or B4GALT3

234. (No1) (HMR_7474No1)
   5.4616e-08 prot_P15291 [extracellular] + pmet_HMR_7474 [Golgi apparatus] → H+ [Golgi apparatus] + keratan sulfate II (core 4-linked), biosynthesis, precursor 4 [Golgi apparatus] + UDP [Golgi apparatus]
   Genes: B4GALT1

235. (arm) (arm_HMR_7475)
   keratan sulfate II (core 4-linked), biosynthesis, precursor 4 + UDP-N-acetylglucosamine → pmet_HMR_7475  (Golgi apparatus)
   Genes: B3GNT7 or B3GNT2 or B4GAT1 or QTGAL or B3GNT4 or B3GNT8 or B3GNT3

236. (No1) (HMR_7475No1)
   0.00029869 prot_Q8NFL0 [extracellular] + pmet_HMR_7475 [Golgi apparatus] → H+ [Golgi apparatus] + keratan sulfate II (core 4-linked), biosynthesis, precursor 5 [Golgi apparatus] + UDP [Golgi apparatus]
   Genes: B3GNT7

237. (No1) (HMR_7476No1)
   keratan sulfate II (core 4-linked), biosynthesis, precursor 5 [Golgi apparatus] + PAPS [Golgi apparatus] + 0.00053419 prot_Q8NCG5 [extracellular] → H+ [Golgi apparatus] + keratan sulfate II (core 4-linked), biosynthesis, precursor 6 [Golgi apparatus] + PAP [Golgi apparatus]
   Genes: CHST4

238. (arm) (arm_HMR_7477)
   keratan sulfate II (core 4-linked), biosynthesis, precursor 6 + UDP-galactose → pmet_HMR_7477  (Golgi apparatus)
   Genes: B4GALT1 or B4GALT2 or B4GALT5 or B4GALT3

239. (No1) (HMR_7477No1)
   5.4616e-08 prot_P15291 [extracellular] + pmet_HMR_7477 [Golgi apparatus] → H+ [Golgi apparatus] + keratan sulfate II (core 4-linked), biosynthesis, precursor 7 [Golgi apparatus] + UDP [Golgi apparatus]
   Genes: B4GALT1

240. (arm) (arm_HMR_7478)
   keratan sulfate II (core 4-linked), biosynthesis, precursor 7 + UDP-N-acetylglucosamine → pmet_HMR_7478  (Golgi apparatus)
   Genes: B3GNT7 or B3GNT2 or B4GAT1 or QTGAL or B3GNT4 or B3GNT8 or B3GNT3

241. (No1) (HMR_7478No1)
   0.00029869 prot_Q8NFL0 [extracellular] + pmet_HMR_7478 [Golgi apparatus] → H+ [Golgi apparatus] + keratan sulfate II (core 4-linked), biosynthesis, precursor 8 [Golgi apparatus] + UDP [Golgi apparatus]
   Genes: B3GNT7

242. (No1) (HMR_7479No1)
   keratan sulfate II (core 4-linked), biosynthesis, precursor 8 [Golgi apparatus] + PAPS [Golgi apparatus] + 0.00053419 prot_Q8NCG5 [extracellular] → H+ [Golgi apparatus] + keratan sulfate II (core 4-linked), biosynthesis, precursor 9 [Golgi apparatus] + PAP [Golgi apparatus]
   Genes: CHST4

243. (arm) (arm_HMR_7480)
   keratan sulfate II (core 4-linked), biosynthesis, precursor 9 + UDP-galactose → pmet_HMR_7480  (Golgi apparatus)
   Genes: B4GALT1 or B4GALT2 or B4GALT5 or B4GALT3

244. (No1) (HMR_7480No1)
   5.4616e-08 prot_P15291 [extracellular] + pmet_HMR_7480 [Golgi apparatus] → H+ [Golgi apparatus] + keratan sulfate II (core 4-linked), biosynthesis, precursor 10 [Golgi apparatus] + UDP [Golgi apparatus]
   Genes: B4GALT1

245. (arm) (arm_HMR_7481)
   keratan sulfate II (core 4-linked), biosynthesis, precursor 10 + PAPS → pmet_HMR_7481  (Golgi apparatus)
   Genes: CHST3 or CHST7

246. (No1) (HMR_7481No1)
   1.0769 prot_Q7LGC8 [extracellular] + pmet_HMR_7481 [Golgi apparatus] → H+ [Golgi apparatus] + keratan sulfate II (core 4-linked) [Golgi apparatus] + PAP [Golgi apparatus]
   Genes: CHST3

247. (No2) (HMR_7481No2)
   1.0769 prot_Q9NS84 [extracellular] + pmet_HMR_7481 [Golgi apparatus] → H+ [Golgi apparatus] + keratan sulfate II (core 4-linked) [Golgi apparatus] + PAP [Golgi apparatus]
   Genes: CHST7

248. (No2) (HMR_7480No2)
   5.4616e-08 prot_O60909 [extracellular] + pmet_HMR_7480 [Golgi apparatus] → H+ [Golgi apparatus] + keratan sulfate II (core 4-linked), biosynthesis, precursor 10 [Golgi apparatus] + UDP [Golgi apparatus]
   Genes: B4GALT2

249. (No3) (HMR_7480No3)
   5.4616e-08 prot_O43286 [extracellular] + pmet_HMR_7480 [Golgi apparatus] → H+ [Golgi apparatus] + keratan sulfate II (core 4-linked), biosynthesis, precursor 10 [Golgi apparatus] + UDP [Golgi apparatus]
   Genes: B4GALT5

250. (No4) (HMR_7480No4)
   5.4616e-08 prot_O60512 [extracellular] + pmet_HMR_7480 [Golgi apparatus] → H+ [Golgi apparatus] + keratan sulfate II (core 4-linked), biosynthesis, precursor 10 [Golgi apparatus] + UDP [Golgi apparatus]
   Genes: B4GALT3

251. (No2) (HMR_7478No2)
   0.0015694 prot_Q9NY97 [extracellular] + pmet_HMR_7478 [Golgi apparatus] → H+ [Golgi apparatus] + keratan sulfate II (core 4-linked), biosynthesis, precursor 8 [Golgi apparatus] + UDP [Golgi apparatus]
   Genes: B3GNT2

252. (No3) (HMR_7478No3)
   0.00029869 prot_O43505 [extracellular] + pmet_HMR_7478 [Golgi apparatus] → H+ [Golgi apparatus] + keratan sulfate II (core 4-linked), biosynthesis, precursor 8 [Golgi apparatus] + UDP [Golgi apparatus]
   Genes: B4GAT1

253. (No4) (HMR_7478No4)
   0.00029869 prot_Q67FW5 [extracellular] + pmet_HMR_7478 [Golgi apparatus] → H+ [Golgi apparatus] + keratan sulfate II (core 4-linked), biosynthesis, precursor 8 [Golgi apparatus] + UDP [Golgi apparatus]
   Genes: QTGAL

254. (No5) (HMR_7478No5)
   0.0015694 prot_Q9C0J1 [extracellular] + pmet_HMR_7478 [Golgi apparatus] → H+ [Golgi apparatus] + keratan sulfate II (core 4-linked), biosynthesis, precursor 8 [Golgi apparatus] + UDP [Golgi apparatus]
   Genes: B3GNT4

255. (No6) (HMR_7478No6)
   0.00029869 prot_Q7Z7M8 [extracellular] + pmet_HMR_7478 [Golgi apparatus] → H+ [Golgi apparatus] + keratan sulfate II (core 4-linked), biosynthesis, precursor 8 [Golgi apparatus] + UDP [Golgi apparatus]
   Genes: B3GNT8

256. (No7) (HMR_7478No7)
   0.0015694 prot_Q9Y2A9 [extracellular] + pmet_HMR_7478 [Golgi apparatus] → H+ [Golgi apparatus] + keratan sulfate II (core 4-linked), biosynthesis, precursor 8 [Golgi apparatus] + UDP [Golgi apparatus]
   Genes: B3GNT3

257. (No2) (HMR_7477No2)
   5.4616e-08 prot_O60909 [extracellular] + pmet_HMR_7477 [Golgi apparatus] → H+ [Golgi apparatus] + keratan sulfate II (core 4-linked), biosynthesis, precursor 7 [Golgi apparatus] + UDP [Golgi apparatus]
   Genes: B4GALT2

258. (No3) (HMR_7477No3)
   5.4616e-08 prot_O43286 [extracellular] + pmet_HMR_7477 [Golgi apparatus] → H+ [Golgi apparatus] + keratan sulfate II (core 4-linked), biosynthesis, precursor 7 [Golgi apparatus] + UDP [Golgi apparatus]
   Genes: B4GALT5

259. (No4) (HMR_7477No4)
   5.4616e-08 prot_O60512 [extracellular] + pmet_HMR_7477 [Golgi apparatus] → H+ [Golgi apparatus] + keratan sulfate II (core 4-linked), biosynthesis, precursor 7 [Golgi apparatus] + UDP [Golgi apparatus]
   Genes: B4GALT3

260. (No2) (HMR_7475No2)
   0.0015694 prot_Q9NY97 [extracellular] + pmet_HMR_7475 [Golgi apparatus] → H+ [Golgi apparatus] + keratan sulfate II (core 4-linked), biosynthesis, precursor 5 [Golgi apparatus] + UDP [Golgi apparatus]
   Genes: B3GNT2

261. (No3) (HMR_7475No3)
   0.00029869 prot_O43505 [extracellular] + pmet_HMR_7475 [Golgi apparatus] → H+ [Golgi apparatus] + keratan sulfate II (core 4-linked), biosynthesis, precursor 5 [Golgi apparatus] + UDP [Golgi apparatus]
   Genes: B4GAT1

262. (No4) (HMR_7475No4)
   0.00029869 prot_Q67FW5 [extracellular] + pmet_HMR_7475 [Golgi apparatus] → H+ [Golgi apparatus] + keratan sulfate II (core 4-linked), biosynthesis, precursor 5 [Golgi apparatus] + UDP [Golgi apparatus]
   Genes: QTGAL

263. (No5) (HMR_7475No5)
   0.0015694 prot_Q9C0J1 [extracellular] + pmet_HMR_7475 [Golgi apparatus] → H+ [Golgi apparatus] + keratan sulfate II (core 4-linked), biosynthesis, precursor 5 [Golgi apparatus] + UDP [Golgi apparatus]
   Genes: B3GNT4

264. (No6) (HMR_7475No6)
   0.00029869 prot_Q7Z7M8 [extracellular] + pmet_HMR_7475 [Golgi apparatus] → H+ [Golgi apparatus] + keratan sulfate II (core 4-linked), biosynthesis, precursor 5 [Golgi apparatus] + UDP [Golgi apparatus]
   Genes: B3GNT8

265. (No7) (HMR_7475No7)
   0.0015694 prot_Q9Y2A9 [extracellular] + pmet_HMR_7475 [Golgi apparatus] → H+ [Golgi apparatus] + keratan sulfate II (core 4-linked), biosynthesis, precursor 5 [Golgi apparatus] + UDP [Golgi apparatus]
   Genes: B3GNT3

266. (No2) (HMR_7474No2)
   5.4616e-08 prot_O60909 [extracellular] + pmet_HMR_7474 [Golgi apparatus] → H+ [Golgi apparatus] + keratan sulfate II (core 4-linked), biosynthesis, precursor 4 [Golgi apparatus] + UDP [Golgi apparatus]
   Genes: B4GALT2

267. (No3) (HMR_7474No3)
   5.4616e-08 prot_O43286 [extracellular] + pmet_HMR_7474 [Golgi apparatus] → H+ [Golgi apparatus] + keratan sulfate II (core 4-linked), biosynthesis, precursor 4 [Golgi apparatus] + UDP [Golgi apparatus]
   Genes: B4GALT5

268. (No4) (HMR_7474No4)
   5.4616e-08 prot_O60512 [extracellular] + pmet_HMR_7474 [Golgi apparatus] → H+ [Golgi apparatus] + keratan sulfate II (core 4-linked), biosynthesis, precursor 4 [Golgi apparatus] + UDP [Golgi apparatus]
   Genes: B4GALT3

269. (No2) (HMR_7473No2)
   0.0015694 prot_Q9NY97 [extracellular] + pmet_HMR_7473 [Golgi apparatus] → H+ [Golgi apparatus] + keratan sulfate II (core 4-linked), biosynthesis, precursor 3 [Golgi apparatus] + UDP [Golgi apparatus]
   Genes: B3GNT2

270. (No3) (HMR_7473No3)
   0.00029869 prot_O43505 [extracellular] + pmet_HMR_7473 [Golgi apparatus] → H+ [Golgi apparatus] + keratan sulfate II (core 4-linked), biosynthesis, precursor 3 [Golgi apparatus] + UDP [Golgi apparatus]
   Genes: B4GAT1

271. (No4) (HMR_7473No4)
   0.00029869 prot_Q67FW5 [extracellular] + pmet_HMR_7473 [Golgi apparatus] → H+ [Golgi apparatus] + keratan sulfate II (core 4-linked), biosynthesis, precursor 3 [Golgi apparatus] + UDP [Golgi apparatus]
   Genes: QTGAL

272. (No5) (HMR_7473No5)
   0.0015694 prot_Q9C0J1 [extracellular] + pmet_HMR_7473 [Golgi apparatus] → H+ [Golgi apparatus] + keratan sulfate II (core 4-linked), biosynthesis, precursor 3 [Golgi apparatus] + UDP [Golgi apparatus]
   Genes: B3GNT4

273. (No6) (HMR_7473No6)
   0.00029869 prot_Q7Z7M8 [extracellular] + pmet_HMR_7473 [Golgi apparatus] → H+ [Golgi apparatus] + keratan sulfate II (core 4-linked), biosynthesis, precursor 3 [Golgi apparatus] + UDP [Golgi apparatus]
   Genes: B3GNT8

274. (No7) (HMR_7473No7)
   0.0015694 prot_Q9Y2A9 [extracellular] + pmet_HMR_7473 [Golgi apparatus] → H+ [Golgi apparatus] + keratan sulfate II (core 4-linked), biosynthesis, precursor 3 [Golgi apparatus] + UDP [Golgi apparatus]
   Genes: B3GNT3

275. (No2) (HMR_7472No2)
   0.00047081 prot_Q11206 [extracellular] + pmet_HMR_7472 [Golgi apparatus] → CMP [Golgi apparatus] + H+ [Golgi apparatus] + keratan sulfate II (core 4-linked), biosynthesis, precursor 2 [Golgi apparatus]
   Genes: ST3GAL4

276. (No3) (HMR_7472No3)
   8.6806e-06 prot_Q16842 [extracellular] + pmet_HMR_7472 [Golgi apparatus] → CMP [Golgi apparatus] + H+ [Golgi apparatus] + keratan sulfate II (core 4-linked), biosynthesis, precursor 2 [Golgi apparatus]
   Genes: ST3GAL2

277. (No2) (HMR_7471No2)
   1.0923e-07 prot_O60909 [extracellular] + pmet_HMR_7471 [Golgi apparatus] → 2 H+ [Golgi apparatus] + keratan sulfate II (core 4-linked), biosynthesis, precursor 1 [Golgi apparatus] + 2 UDP [Golgi apparatus]
   Genes: B4GALT2

278. (No3) (HMR_7471No3)
   1.0923e-07 prot_O43286 [extracellular] + pmet_HMR_7471 [Golgi apparatus] → 2 H+ [Golgi apparatus] + keratan sulfate II (core 4-linked), biosynthesis, precursor 1 [Golgi apparatus] + 2 UDP [Golgi apparatus]
   Genes: B4GALT5

279. (No4) (HMR_7471No4)
   1.0923e-07 prot_O60512 [extracellular] + pmet_HMR_7471 [Golgi apparatus] → 2 H+ [Golgi apparatus] + keratan sulfate II (core 4-linked), biosynthesis, precursor 1 [Golgi apparatus] + 2 UDP [Golgi apparatus]
   Genes: B4GALT3